# Cardiolipin Biosynthesis CL(18:2(9Z,12Z)/20:5(5Z,8Z,11Z,14Z,17Z)/22:5(7Z,10Z,13Z,16Z,19Z)/16:0) (SMP0218468)

Organism: Homo sapiens
Category: Metabolite Pathway / Metabolic

## Description
Cardiolipin (CL) is an important component of the inner mitochondrial membrane where it constitutes about 20% of the total lipid composition. It is essential for the optimal function of numerous enzymes that are involved in mitochondrial energy metabolism (Wikipedia). Cardiolipin biosynthesis occurs mainly in the mitochondria, but there also exists an alternative synthesis route for CDP-diacylglycerol that takes place in the endoplasmic reticulum. This second route may supplement this pathway. All membrane-localized enzymes are coloured dark green in the image. First, dihydroxyacetone phosphate (or glycerone phosphate) from glycolysis is used by the cytosolic enzyme glycerol-3-phosphate dehydrogenase [NAD(+)] to synthesize sn-glycerol 3-phosphate. Second, the mitochondrial outer membrane enzyme glycerol-3-phosphate acyltransferase esterifies an acyl-group to the sn-1 position of sn-glycerol 3-phosphate to form 1-acyl-sn-glycerol 3-phosphate (lysophosphatidic acid or LPA). Third, the enzyme 1-acyl-sn-glycerol-3-phosphate acyltransferase converts LPA into phosphatidic acid (PA or 1,2-diacyl-sn-glycerol 3-phosphate) by esterifying an acyl-group to the sn-2 position of the glycerol backbone. PA is then transferred to the inner mitochondrial membrane to continue cardiolipin synthesis. Fourth, magnesium-dependent phosphatidate cytidylyltransferase catalyzes the conversion of PA into CDP-diacylglycerol. Fifth, CDP-diacylglycerol--glycerol-3-phosphate 3-phosphatidyltransferase synthesizes phosphatidylglycerophosphate (PGP). Sixth, phosphatidylglycerophosphatase and protein-tyrosine phosphatase dephosphorylates PGP to form phosphatidylglycerol (PG). Last, cardiolipin synthase catalyzes the synthesis of cardiolipin by transferring a phosphatidyl group from a second CDP-diacylglycerol to PG. It requires a divalent metal cation cofactor.

## References
PMID 16678169, PMID 21173190, PMID 22409430, PMID 18238778, PMID 24549054, PMID 7772607, PMID 14702039, PMID 17974005